# Biosynthesis of secondary metabolites - Yersinia frederiksenii (part 3 of 3)
KEGG pathway yfr01110
Organism: Yersinia frederiksenii (Prokaryotes > Bacteria > Enterobacteria > Yersinia)
Derived from the reference map by orthology, which does not show that the pathway is active here.

[Further reactions]
  1,2-Diacyl-sn-glycerol <=> Phosphatidate. ATP + 1,2-Diacyl-sn-glycerol <=> ADP + Phosphatidate (R02240, EC 2.7.1.107). Catalysed by diacylglycerol kinase (ATP): dgkA (AW19_2861).
  Phosphatidylcholine <=> (9Z,12Z,15Z)-Octadecatrienoic acid. Phosphatidylcholine + H2O <=> 1-Acyl-sn-glycero-3-phosphocholine + (9Z,12Z,15Z)-Octadecatrienoic acid (R07859, EC 3.1.1.4). Catalysed by phospholipase A1/A2: pldA (AW19_3000).
  Phosphatidylcholine <=> (9Z,12Z,15Z)-Octadecatrienoic acid. Phosphatidylcholine + H2O <=> 2-Acyl-sn-glycero-3-phosphocholine + (9Z,12Z,15Z)-Octadecatrienoic acid (R07860, EC 3.1.1.32). Catalysed by phospholipase A1/A2: pldA.
  ADP <=> ATP. ATP + NDP <=> ADP + Nucleoside triphosphate (R00331, EC 2.7.4.6). Catalysed by nucleoside-diphosphate kinase: ndk (AW19_211).
  L-Glutamate 5-semialdehyde <=> L-Glutamyl 5-phosphate. L-Glutamate 5-semialdehyde + Orthophosphate + NADP+ <=> L-Glutamyl 5-phosphate + NADPH + H+ (R03313, EC 1.2.1.41). Catalysed by glutamate-5-semialdehyde dehydrogenase: proA (AW19_2168).
  N-Acetyl-L-glutamate 5-semialdehyde <=> N-Acetyl-L-glutamate 5-phosphate. N-Acetyl-L-glutamate 5-semialdehyde + Orthophosphate + NADP+ <=> N-Acetyl-L-glutamate 5-phosphate + NADPH + H+ (R03443, EC 1.2.1.38). Catalysed by N-acetyl-gamma-glutamyl-phosphate reductase: argC (AW19_3091).
  L-Ornithine <=> Putrescine. L-Ornithine <=> Putrescine + CO2 (R00670, EC 4.1.1.17). Catalysed by ornithine decarboxylase: speC (AW19_2429), AW19_3826.
  S-Adenosylmethioninamine + Putrescine <=> Spermidine. S-Adenosylmethioninamine + Putrescine <=> 5'-Methylthioadenosine + Spermidine (R01920, EC 2.5.1.16). Catalysed by spermidine synthase: speE (AW19_4047).
  sn-Glycerol 3-phosphate <=> Glycerone phosphate. sn-Glycerol 3-phosphate + NAD+ <=> Glycerone phosphate + NADH + H+ (R00842, EC 1.1.1.94). Catalysed by glycerol-3-phosphate dehydrogenase (NAD(P)+): AW19_3125.
  sn-Glycerol 3-phosphate <=> Glycerone phosphate. sn-Glycerol 3-phosphate + NADP+ <=> Glycerone phosphate + NADPH + H+ (R00844, EC 1.1.1.94). Catalysed by glycerol-3-phosphate dehydrogenase (NAD(P)+): AW19_3125.
  sn-Glycerol 3-phosphate <=> Glycerone phosphate. sn-Glycerol 3-phosphate + FAD <=> Glycerone phosphate + FADH2 (R00848, EC 1.1.5.3). Catalysed by glycerol-3-phosphate dehydrogenase: glpA (AW19_2992), AW19_3448; glycerol-3-phosphate dehydrogenase subunit B: glpB (AW19_2991); glycerol-3-phosphate dehydrogenase subunit C: glpC (AW19_2990).
  sn-Glycerol 3-phosphate <=> 1-Acyl-sn-glycerol 3-phosphate. sn-Glycerol 3-phosphate + Acyl-CoA <=> 1-Acyl-sn-glycerol 3-phosphate + CoA (R00851, EC 2.3.1.15). Catalysed by glycerol-3-phosphate O-acyltransferase: plsB (AW19_2862).
  sn-Glycerol 3-phosphate <=> 1-Acyl-sn-glycerol 3-phosphate. Acyl phosphate + sn-Glycerol 3-phosphate <=> 1-Acyl-sn-glycerol 3-phosphate + Orthophosphate (R12241, EC 2.3.1.275). Catalysed by acyl phosphate:glycerol-3-phosphate acyltransferase: plsY (AW19_2681).
  D-Ribulose 5-phosphate <=> D-Xylulose 5-phosphate (R01529, EC 5.1.3.1). Catalysed by ribulose-phosphate 3-epimerase: rpe (AW19_3488).
  2-Polyprenyl-6-methoxyphenol <=> 2-Polyprenyl-6-methoxy-1,4-benzoquinone. 2-Polyprenyl-6-methoxyphenol + Oxygen <=> 2-Polyprenyl-6-methoxy-1,4-benzoquinone + H2O (R08773, EC 1.14.13.-). Catalysed by 2-octaprenyl-6-methoxyphenol hydroxylase: ubiH.
  2-Polyprenyl-6-methoxy-1,4-benzoquinone <=> 2-Polyprenyl-3-methyl-6-methoxy-1,4-benzoquinone. 2-Polyprenyl-6-methoxy-1,4-benzoquinone + S-Adenosyl-L-methionine <=> 2-Polyprenyl-3-methyl-6-methoxy-1,4-benzoquinone + S-Adenosyl-L-homocysteine (R08774). Catalysed by demethylmenaquinone methyltransferase / 2-methoxy-6-polyprenyl-1,4-benzoquinol methylase: ubiE.
  2-Polyprenyl-3-methyl-6-methoxy-1,4-benzoquinone <=> 2-Polyprenyl-3-methyl-5-hydroxy-6-methoxy-1,4-benzoquinone. 2-Polyprenyl-3-methyl-6-methoxy-1,4-benzoquinone + Reduced acceptor + Oxygen <=> 2-Polyprenyl-3-methyl-5-hydroxy-6-methoxy-1,4-benzoquinone + Acceptor + H2O (R08775, EC 1.14.13.-). Catalysed by 3-demethoxyubiquinol 3-hydroxylase: ubiF.
  D-Fructose 6-phosphate <=> D-Fructose 1,6-bisphosphate. ATP + D-Fructose 6-phosphate <=> ADP + D-Fructose 1,6-bisphosphate (R00756, EC 2.7.1.11). Catalysed by 6-phosphofructokinase 1: pfkA (AW19_3117).
  D-Fructose 1,6-bisphosphate <=> Glycerone phosphate + D-Glyceraldehyde 3-phosphate (R01068, EC 4.1.2.13). Catalysed by fructose-bisphosphate aldolase, class II: fbaA (AW19_2394).
  D-Glyceraldehyde 3-phosphate <=> Glycerone phosphate (R01015, EC 5.3.1.1). Catalysed by triosephosphate isomerase (TIM): tpiA (AW19_3114).
  D-Glyceraldehyde 3-phosphate <=> 3-Phospho-D-glyceroyl phosphate. D-Glyceraldehyde 3-phosphate + Orthophosphate + NAD+ <=> 3-Phospho-D-glyceroyl phosphate + NADH + H+ (R01061, EC 1.2.1.12). Catalysed by glyceraldehyde 3-phosphate dehydrogenase (phosphorylating): gap (AW19_1085), gap (AW19_1536).
  D-Glyceraldehyde 3-phosphate + D-Fructose 6-phosphate <=> D-Erythrose 4-phosphate + D-Xylulose 5-phosphate. D-Fructose 6-phosphate + D-Glyceraldehyde 3-phosphate <=> D-Erythrose 4-phosphate + D-Xylulose 5-phosphate (R01067, EC 2.2.1.1). Catalysed by transketolase: tkt (AW19_2397).
  D-Glyceraldehyde 3-phosphate + Sedoheptulose 7-phosphate <=> D-Xylulose 5-phosphate + D-Ribose 5-phosphate. Sedoheptulose 7-phosphate + D-Glyceraldehyde 3-phosphate <=> D-Ribose 5-phosphate + D-Xylulose 5-phosphate (R01641, EC 2.2.1.1). Catalysed by transketolase: tkt.
  D-Ribose 5-phosphate <=> 5-Phospho-alpha-D-ribose 1-diphosphate. ATP + D-Ribose 5-phosphate <=> AMP + 5-Phospho-alpha-D-ribose 1-diphosphate (R01049, EC 2.7.6.1). Catalysed by ribose-phosphate pyrophosphokinase: prs (AW19_1004).
  D-Ribose 5-phosphate <=> D-Ribulose 5-phosphate (R01056, EC 5.3.1.6). Catalysed by ribose 5-phosphate isomerase A: rpiA (AW19_2388).
  D-Glyceraldehyde 3-phosphate + Sedoheptulose 7-phosphate <=> D-Erythrose 4-phosphate + D-Fructose 6-phosphate. Sedoheptulose 7-phosphate + D-Glyceraldehyde 3-phosphate <=> D-Erythrose 4-phosphate + D-Fructose 6-phosphate (R08575, EC 2.2.1.2). Catalysed by transaldolase: tal (AW19_3946).
  D-Fructose 6-phosphate <=> D-Fructose 1,6-bisphosphate. D-Fructose 1,6-bisphosphate + H2O <=> D-Fructose 6-phosphate + Orthophosphate (R00762, EC 3.1.3.11). Catalysed by fructose-1,6-bisphosphatase II: glpX (AW19_3109); fructose-1,6-bisphosphatase I: fbp (AW19_3785).
  2-Oxoadipate <=> Glutaryl-CoA. 2-Oxoadipate + CoA + NAD+ <=> Glutaryl-CoA + CO2 + NADH + H+ (R01933, EC 1.2.1.-). Catalysed by dihydrolipoyl dehydrogenase: AW19_3080, lpdA; 2-oxoglutarate dehydrogenase E2 component (dihydrolipoamide succinyltransferase): sucB.
  Indole <=> L-Tryptophan. L-Serine + Indole <=> L-Tryptophan + H2O (R00674, EC 4.2.1.20). Catalysed by tryptophan synthase alpha chain: trpA; tryptophan synthase beta chain: trpB.
  S-Adenosyl-L-methionine <=> S-Adenosylmethioninamine. S-Adenosyl-L-methionine + H+ <=> S-Adenosylmethioninamine + CO2 (R00178, EC 4.1.1.50). Catalysed by S-adenosylmethionine decarboxylase: speD (AW19_4046).
  L-Arginine <=> L-Citrulline. L-Arginine + H2O <=> L-Citrulline + Ammonia (R00552, EC 3.5.3.6). Catalysed by arginine deiminase: arcA (AW19_3893).
  L-Arginine <=> Agmatine. L-Arginine <=> Agmatine + CO2 (R00566, EC 4.1.1.19). Catalysed by arginine decarboxylase: speA (AW19_2400).
  Agmatine <=> N-Carbamoylputrescine. Agmatine + H2O <=> N-Carbamoylputrescine + Ammonia (R01416, EC 3.5.3.12). Catalysed by agmatine deiminase: aguA (AW19_2413).
  Prephenate <=> 3-(4-Hydroxyphenyl)pyruvate. Prephenate + NAD+ <=> 3-(4-Hydroxyphenyl)pyruvate + CO2 + NADH + H+ (R01728, EC 1.3.1.12). Catalysed by chorismate mutase / prephenate dehydrogenase: tyrA.
  Isocitrate <=> Oxalosuccinate. Isocitrate + NADP+ <=> Oxalosuccinate + NADPH + H+ (R01899, EC 1.1.1.42). Catalysed by isocitrate dehydrogenase: icd (AW19_1544).
  Oxalosuccinate <=> 2-Oxoglutarate. Oxalosuccinate <=> 2-Oxoglutarate + CO2 (R00268, EC 1.1.1.42). Catalysed by isocitrate dehydrogenase: icd.
  (S)-Malate <=> Fumarate. (S)-Malate <=> Fumarate + H2O (R01082, EC 4.2.1.2). Catalysed by fumarate hydratase, class I: fumA (AW19_26); fumarate hydratase, class II: fumC (AW19_1222).
  D-Glucose 1-phosphate <=> alpha-D-Glucose 6-phosphate (R00959, EC 5.4.2.2). Catalysed by phosphoglucomutase: pgm (AW19_491).
  alpha-D-Glucose 6-phosphate <=> beta-D-Glucose 6-phosphate (R02739, EC 5.1.3.15, 5.3.1.9). Catalysed by glucose-6-phosphate 1-epimerase: AW19_1084; glucose-6-phosphate isomerase: pgi (AW19_2873).
  beta-D-Glucose 6-phosphate <=> D-Glucono-1,5-lactone 6-phosphate. beta-D-Glucose 6-phosphate + NADP+ <=> D-Glucono-1,5-lactone 6-phosphate + NADPH + H+ (R02736, EC 1.1.1.363, 1.1.1.49). Catalysed by glucose-6-phosphate 1-dehydrogenase: zwf (AW19_1050).
  D-Glucono-1,5-lactone 6-phosphate <=> 6-Phospho-D-gluconate. D-Glucono-1,5-lactone 6-phosphate + H2O <=> 6-Phospho-D-gluconate (R02035, EC 3.1.1.31). Catalysed by 6-phosphogluconolactonase: AW19_2791, AW19_553.
  6-Phospho-D-gluconate <=> D-Ribulose 5-phosphate. 6-Phospho-D-gluconate + NADP+ <=> D-Ribulose 5-phosphate + CO2 + NADPH + H+ (R01528, EC 1.1.1.44). Catalysed by 6-phosphogluconate dehydrogenase: gnd (AW19_676).
  6-Phospho-D-gluconate <=> D-Ribulose 5-phosphate. 6-Phospho-D-gluconate + NAD+ <=> D-Ribulose 5-phosphate + CO2 + NADH + H+ (R10221, EC 1.1.1.343). Catalysed by 6-phosphogluconate dehydrogenase: gnd.
  beta-D-Glucose 6-phosphate <=> D-Glucono-1,5-lactone 6-phosphate. beta-D-Glucose 6-phosphate + NAD+ <=> D-Glucono-1,5-lactone 6-phosphate + NADH + H+ (R10907, EC 1.1.1.363). Catalysed by glucose-6-phosphate 1-dehydrogenase: zwf.
  alpha-D-Glucose 6-phosphate <=> beta-D-Fructose 6-phosphate (R02740, EC 5.3.1.9). Catalysed by glucose-6-phosphate isomerase: pgi.
  alpha-D-Glucose 6-phosphate <=> D-Fructose 6-phosphate (R13199, EC 5.3.1.9). Catalysed by glucose-6-phosphate isomerase: pgi.
  D-Glucose 1-phosphate <=> D-Glucose 6-phosphate (R08639, EC 5.4.2.2). Catalysed by phosphoglucomutase: pgm.
  D-Glucose 6-phosphate <=> D-Glucose. ATP + D-Glucose <=> ADP + D-Glucose 6-phosphate (R00299, EC 2.7.1.2). Catalysed by glucokinase: glk (AW19_391).
  D-Glucose <=> D-Glucono-1,5-lactone. D-Glucose + Quinone <=> D-Glucono-1,5-lactone + Hydroquinone (R00305, EC 1.1.5.9). Catalysed by glucose dehydrogenase: AW19_277.
  D-Gluconic acid <=> 6-Phospho-D-gluconate. ATP + D-Gluconic acid <=> ADP + 6-Phospho-D-gluconate (R01737, EC 2.7.1.12). Catalysed by gluconokinase: AW19_1845, AW19_3432.
  D-Glucose 6-phosphate <=> D-Fructose 6-phosphate (R00771, EC 5.3.1.9). Catalysed by glucose-6-phosphate isomerase: pgi.
  1D-myo-Inositol 3-phosphate <=> myo-Inositol. 1D-myo-Inositol 3-phosphate + H2O <=> myo-Inositol + Orthophosphate (R01187, EC 3.1.3.25). Catalysed by myo-inositol-1(or 4)-monophosphatase: suhB (AW19_194).
  myo-Inositol <=> 2,4,6/3,5-Pentahydroxycyclohexanone. myo-Inositol + NAD+ <=> 2,4,6/3,5-Pentahydroxycyclohexanone + NADH + H+ (R01183, EC 1.1.1.18). Catalysed by myo-inositol 2-dehydrogenase / D-chiro-inositol 1-dehydrogenase: AW19_3425.
  Starch <=> D-Glucose 1-phosphate. Starch + Orthophosphate <=> Amylose + D-Glucose 1-phosphate (R02111, EC 2.4.1.1). Catalysed by glycogen phosphorylase: glgP (AW19_3447), glgP (AW19_3455); 4-alpha-glucanotransferase: malQ (AW19_3456).
  Starch <=> Maltose + Dextrin. Starch <=> Dextrin + Maltose (R02112, EC 3.2.1.1). Catalysed by alpha-amylase: malS (AW19_3308), AW19_930.
  Maltodextrin <=> Maltose. Maltodextrin + H2O <=> Maltose (R11262, EC 3.2.1.1). Catalysed by alpha-amylase: malS, AW19_930.
  L-Homoserine <=> O-Succinyl-L-homoserine. Succinyl-CoA + L-Homoserine <=> CoA + O-Succinyl-L-homoserine (R01777, EC 2.3.1.46). Catalysed by homoserine O-succinyltransferase/O-acetyltransferase: metA (AW19_2884).
  O-Succinyl-L-homoserine <=> Succinate + L-Cystathionine. O-Succinyl-L-homoserine + L-Cysteine <=> L-Cystathionine + Succinate (R03260, EC 2.5.1.48). Catalysed by cystathionine gamma-synthase: metB (AW19_3096).
  Succinate <=> Succinyl-CoA. ATP + Succinate + CoA <=> ADP + Orthophosphate + Succinyl-CoA (R00405, EC 6.2.1.5). Catalysed by succinyl-CoA synthetase alpha subunit: sucD (AW19_518); succinyl-CoA synthetase beta subunit: sucC (AW19_517).
  Succinate <=> Fumarate. Quinone + Succinate <=> Hydroquinone + Fumarate (R02164, EC 1.3.5.1). Catalysed by succinate dehydrogenase flavoprotein subunit: sdhA (AW19_513); succinate dehydrogenase iron-sulfur subunit: sdhB (AW19_514); succinate dehydrogenase cytochrome b subunit: sdhC (AW19_511); succinate dehydrogenase membrane anchor subunit: sdhD (AW19_512); succinate dehydrogenase flavoprotein subunit: frdA (AW19_3738); succinate dehydrogenase iron-sulfur subunit: frdB (AW19_3737); succinate dehydrogenase subunit C: frdC (AW19_3736); succinate dehydrogenase subunit D: frdD (AW19_3735).
  L-Threonine <=> Glycine. L-Threonine <=> Glycine + Acetaldehyde (R00751, EC 4.1.2.48). Catalysed by threonine aldolase: ltaE (AW19_1726).
  L-Threonine <=> 2-Oxobutanoate. L-Threonine <=> 2-Oxobutanoate + Ammonia (R00996, EC 4.3.1.19). Catalysed by threonine dehydratase: ilvA, AW19_3300.
  Penicillin <=> 6-Aminopenicillanate. Penicillin + H2O <=> Carboxylate + 6-Aminopenicillanate (R02170, EC 3.5.1.11). Catalysed by penicillin G amidase: AW19_952.
  Fe-coproporphyrin III <=> Coproporphyrin III. Fe-coproporphyrin III + 2 H+ <=> Coproporphyrin III + Fe2+ (R11329, EC 4.99.1.9). Catalysed by protoporphyrin/coproporphyrin ferrochelatase: hemH.
  Aminofructose 6-phosphate <=> Iminoerythrose 4-phosphate. Aminofructose 6-phosphate + D-Ribose 5-phosphate <=> Iminoerythrose 4-phosphate + Sedoheptulose 7-phosphate (R06590, EC 2.2.1.1). Catalysed by transketolase: tkt.
  AMP <=> ADP. ATP + AMP <=> 2 ADP (R00127, EC 2.7.4.3). Catalysed by adenylate kinase: adk (AW19_2055).
  IMP <=> 1-(5'-Phosphoribosyl)-5-formamido-4-imidazolecarboxamide. IMP + H2O <=> 1-(5'-Phosphoribosyl)-5-formamido-4-imidazolecarboxamide (R01127, EC 3.5.4.10). Catalysed by phosphoribosylaminoimidazolecarboxamide formyltransferase / IMP cyclohydrolase: purH (AW19_2893).
  IMP <=> Xanthosine 5'-phosphate. IMP + NAD+ + H2O <=> Xanthosine 5'-phosphate + NADH + H+ (R01130, EC 1.1.1.205). Catalysed by IMP dehydrogenase: guaB (AW19_223).
  Xanthosine 5'-phosphate <=> Xanthine. Xanthosine 5'-phosphate + Diphosphate <=> Xanthine + 5-Phospho-alpha-D-ribose 1-diphosphate (R02142, EC 2.4.2.22, 2.4.2.8). Catalysed by hypoxanthine phosphoribosyltransferase: hpt (AW19_4051); xanthine phosphoribosyltransferase: gpt (AW19_2173).
  Xanthosine 5'-phosphate <=> Xanthosine. Xanthosine 5'-phosphate + H2O <=> Xanthosine + Orthophosphate (R02719, EC 3.1.3.5). Catalysed by 5'-nucleotidase: AW19_475; 5'/3'-nucleotidase: surE (AW19_4107); 5'-nucleotidase / UDP-sugar diphosphatase: ushA (AW19_2041).
  Xanthosine <=> Xanthine. Xanthosine + Orthophosphate <=> Xanthine + alpha-D-Ribose 1-phosphate (R02297, EC 2.4.2.1). Catalysed by purine-nucleoside phosphorylase: xapA (AW19_748); purine-nucleoside phosphorylase: deoD (AW19_3925); purine/pyrimidine-nucleoside phosphorylase: AW19_2149.
  L-Asparagine <=> L-Aspartate. ATP + L-Aspartate + Ammonia <=> AMP + Diphosphate + L-Asparagine (R00483, EC 6.3.1.1). Catalysed by aspartate--ammonia ligase: asnA (AW19_3252).
  L-Asparagine <=> L-Aspartate. L-Asparagine + H2O <=> L-Aspartate + Ammonia (R00485, EC 3.5.1.1). Catalysed by L-asparaginase: ansA (AW19_1089), ansB (AW19_1696).
  Sulfate <=> Adenylyl sulfate. ATP + Sulfate <=> Diphosphate + Adenylyl sulfate (R00529, EC 2.7.7.4). Catalysed by sulfate adenylyltransferase subunit 1: cysN (AW19_4097); sulfate adenylyltransferase subunit 2: cysD (AW19_4096).
  L-Asparagine <=> L-Aspartate. ATP + L-Aspartate + L-Glutamine + H2O <=> AMP + Diphosphate + L-Asparagine + L-Glutamate (R00578, EC 6.3.5.4). Catalysed by asparagine synthase (glutamine-hydrolysing): asnB (AW19_474).
  N-Acetylornithine <=> L-Ornithine. N-Acetylornithine + H2O <=> Acetate + L-Ornithine (R00669, EC 3.5.1.16). Catalysed by acetylornithine deacetylase: argE (AW19_3092).
  Ethanol <=> Acetaldehyde. Ethanol + NADP+ <=> Acetaldehyde + NADPH + H+ (R00746, EC 1.1.1.2). Catalysed by alcohol dehydrogenase (NADP+): AW19_2724.
  Ethanol <=> Acetaldehyde. Ethanol + NAD+ <=> Acetaldehyde + NADH + H+ (R00754, EC 1.1.1.1). Catalysed by S-(hydroxymethyl)glutathione dehydrogenase / alcohol dehydrogenase: AW19_631; acetaldehyde dehydrogenase / alcohol dehydrogenase: adhE (AW19_1111).
  5-Phosphoribosylamine <=> 5-Phospho-alpha-D-ribose 1-diphosphate. 5-Phosphoribosylamine + Diphosphate + L-Glutamate <=> L-Glutamine + 5-Phospho-alpha-D-ribose 1-diphosphate + H2O (R01072, EC 2.4.2.14). Catalysed by amidophosphoribosyltransferase: purF (AW19_1886).
  L-Leucine <=> 4-Methyl-2-oxopentanoate. L-Leucine + 2-Oxoglutarate <=> 4-Methyl-2-oxopentanoate + L-Glutamate (R01090, EC 2.6.1.42). Catalysed by branched-chain amino acid aminotransferase: ilvE.
  Butanoyl-CoA <=> Crotonoyl-CoA. Butanoyl-CoA + NAD+ <=> Crotonoyl-CoA + NADH + H+ (R01171, EC 1.3.1.44). Catalysed by enoyl-[acyl-carrier protein] reductase / trans-2-enoyl-CoA reductase (NAD+): AW19_3288.
  alpha-D-Glucose <=> beta-D-Glucose (R01602, EC 5.1.3.3). Catalysed by aldose 1-epimerase: galM (AW19_541).
  beta-D-Glucose <=> beta-D-Glucose 6-phosphate. ATP + beta-D-Glucose <=> ADP + beta-D-Glucose 6-phosphate (R01600, EC 2.7.1.2). Catalysed by glucokinase: glk.
  Apo-[acyl-carrier protein] <=> Acyl-carrier protein. CoA + Apo-[acyl-carrier protein] <=> Adenosine 3',5'-bisphosphate + Acyl-carrier protein (R01625, EC 2.7.8.7). Catalysed by holo-[acyl-carrier protein] synthase: acpS (AW19_168); enterobactin synthetase component D / holo-[acyl-carrier protein] synthase: AW19_771, AW19_809.
  alpha-D-Glucose <=> alpha-D-Glucose 6-phosphate. ATP + alpha-D-Glucose <=> ADP + alpha-D-Glucose 6-phosphate (R01786, EC 2.7.1.2). Catalysed by glucokinase: glk.
  (S)-3-Hydroxybutanoyl-CoA <=> Acetoacetyl-CoA. (S)-3-Hydroxybutanoyl-CoA + NAD+ <=> Acetoacetyl-CoA + NADH + H+ (R01975, EC 1.1.1.35). Catalysed by 3-hydroxyacyl-CoA dehydrogenase / enoyl-CoA hydratase / 3-hydroxybutyryl-CoA epimerase: fadJ (AW19_1926); 3-hydroxyacyl-CoA dehydrogenase / enoyl-CoA hydratase / 3-hydroxybutyryl-CoA epimerase / enoyl-CoA isomerase: fadB (AW19_2936).
  N-Acetylornithine <=> N-Acetyl-L-glutamate 5-semialdehyde. N-Acetylornithine + 2-Oxoglutarate <=> N-Acetyl-L-glutamate 5-semialdehyde + L-Glutamate (R02283, EC 2.6.1.11). Catalysed by acetylornithine/N-succinyldiaminopimelate aminotransferase: argD (AW19_3503).
  (S)-3-Hydroxybutanoyl-CoA <=> Crotonoyl-CoA. (S)-3-Hydroxybutanoyl-CoA <=> Crotonoyl-CoA + H2O (R03026, EC 4.2.1.17). Catalysed by 3-hydroxyacyl-CoA dehydrogenase / enoyl-CoA hydratase / 3-hydroxybutyryl-CoA epimerase: fadJ; 3-hydroxyacyl-CoA dehydrogenase / enoyl-CoA hydratase / 3-hydroxybutyryl-CoA epimerase / enoyl-CoA isomerase: fadB.
  5-Phosphoribosylamine <=> 5'-Phosphoribosylglycinamide. ATP + 5-Phosphoribosylamine + Glycine <=> ADP + Orthophosphate + 5'-Phosphoribosylglycinamide (R04144, EC 6.3.4.13). Catalysed by phosphoribosylamine---glycine ligase: purD (AW19_2894).
  5'-Phosphoribosylglycinamide <=> 5'-Phosphoribosyl-N-formylglycinamide. 10-Formyltetrahydrofolate + 5'-Phosphoribosylglycinamide <=> Tetrahydrofolate + 5'-Phosphoribosyl-N-formylglycinamide (R04325, EC 2.1.2.2). Catalysed by phosphoribosylglycinamide formyltransferase 1: purN (AW19_309).
  5'-Phosphoribosyl-N-formylglycinamide <=> 2-(Formamido)-N1-(5'-phosphoribosyl)acetamidine. ATP + 5'-Phosphoribosyl-N-formylglycinamide + L-Glutamine + H2O <=> ADP + Orthophosphate + 2-(Formamido)-N1-(5'-phosphoribosyl)acetamidine + L-Glutamate (R04463, EC 6.3.5.3). Catalysed by phosphoribosylformylglycinamidine synthase: purL (AW19_179).
  2-(Formamido)-N1-(5'-phosphoribosyl)acetamidine <=> Aminoimidazole ribotide. ATP + 2-(Formamido)-N1-(5'-phosphoribosyl)acetamidine <=> ADP + Orthophosphate + Aminoimidazole ribotide (R04208, EC 6.3.3.1). Catalysed by phosphoribosylformylglycinamidine cyclo-ligase: purM (AW19_310).
  Aminoimidazole ribotide <=> 5-Carboxyamino-1-(5-phospho-D-ribosyl)imidazole. ATP + Aminoimidazole ribotide + HCO3- <=> ADP + Orthophosphate + 5-Carboxyamino-1-(5-phospho-D-ribosyl)imidazole (R07404, EC 6.3.4.18). Catalysed by 5-(carboxyamino)imidazole ribonucleotide synthase: purK (AW19_2029).
  5-Carboxyamino-1-(5-phospho-D-ribosyl)imidazole <=> 1-(5-Phospho-D-ribosyl)-5-amino-4-imidazolecarboxylate (R07405, EC 5.4.99.18). Catalysed by 5-(carboxyamino)imidazole ribonucleotide mutase: purE (AW19_2028).
  1-(5-Phospho-D-ribosyl)-5-amino-4-imidazolecarboxylate <=> 1-(5'-Phosphoribosyl)-5-amino-4-(N-succinocarboxamide)-imidazole. ATP + 1-(5-Phospho-D-ribosyl)-5-amino-4-imidazolecarboxylate + L-Aspartate <=> ADP + Orthophosphate + 1-(5'-Phosphoribosyl)-5-amino-4-(N-succinocarboxamide)-imidazole (R04591, EC 6.3.2.6). Catalysed by phosphoribosylaminoimidazole-succinocarboxamide synthase: purC (AW19_321).
  1-(5'-Phosphoribosyl)-5-amino-4-(N-succinocarboxamide)-imidazole <=> 1-(5'-Phosphoribosyl)-5-amino-4-imidazolecarboxamide. 1-(5'-Phosphoribosyl)-5-amino-4-(N-succinocarboxamide)-imidazole <=> Fumarate + 1-(5'-Phosphoribosyl)-5-amino-4-imidazolecarboxamide (R04559, EC 4.3.2.2). Catalysed by adenylosuccinate lyase: purB (AW19_1549).
  1-(5'-Phosphoribosyl)-5-amino-4-imidazolecarboxamide <=> 1-(5'-Phosphoribosyl)-5-formamido-4-imidazolecarboxamide. 10-Formyltetrahydrofolate + 1-(5'-Phosphoribosyl)-5-amino-4-imidazolecarboxamide <=> Tetrahydrofolate + 1-(5'-Phosphoribosyl)-5-formamido-4-imidazolecarboxamide (R04560, EC 2.1.2.3). Catalysed by phosphoribosylaminoimidazolecarboxamide formyltransferase / IMP cyclohydrolase: purH.
  5'-Phosphoribosylglycinamide <=> 5'-Phosphoribosyl-N-formylglycinamide. Formate + ATP + 5'-Phosphoribosylglycinamide <=> ADP + Orthophosphate + 5'-Phosphoribosyl-N-formylglycinamide (R06974, EC 6.3.1.21). Catalysed by phosphoribosylglycinamide formyltransferase 2: purT (AW19_1493).
  (2S,3S)-3-Hydroxy-2-methylbutanoyl-CoA <=> 2-Methylacetoacetyl-CoA. (2S,3S)-3-Hydroxy-2-methylbutanoyl-CoA + NAD+ <=> 2-Methylacetoacetyl-CoA + NADH + H+ (R04203, EC 1.1.1.35). Catalysed by 3-hydroxyacyl-CoA dehydrogenase / enoyl-CoA hydratase / 3-hydroxybutyryl-CoA epimerase: fadJ; 3-hydroxyacyl-CoA dehydrogenase / enoyl-CoA hydratase / 3-hydroxybutyryl-CoA epimerase / enoyl-CoA isomerase: fadB.
  (2S,3S)-3-Hydroxy-2-methylbutanoyl-CoA <=> 2-Methylbut-2-enoyl-CoA. (2S,3S)-3-Hydroxy-2-methylbutanoyl-CoA <=> 2-Methylbut-2-enoyl-CoA + H2O (R04204, EC 4.2.1.17). Catalysed by 3-hydroxyacyl-CoA dehydrogenase / enoyl-CoA hydratase / 3-hydroxybutyryl-CoA epimerase: fadJ; 3-hydroxyacyl-CoA dehydrogenase / enoyl-CoA hydratase / 3-hydroxybutyryl-CoA epimerase / enoyl-CoA isomerase: fadB.
  2-Octaprenyl-6-methoxy-1,4-benzoquinone <=> 2-Octaprenyl-3-methyl-6-methoxy-1,4-benzoquinone. 2-Octaprenyl-6-methoxy-1,4-benzoquinone + S-Adenosyl-L-methionine <=> 2-Octaprenyl-3-methyl-6-methoxy-1,4-benzoquinone + S-Adenosyl-L-homocysteine (R04990). Catalysed by demethylmenaquinone methyltransferase / 2-methoxy-6-polyprenyl-1,4-benzoquinol methylase: ubiE.
  2-Octaprenyl-3-methyl-5-hydroxy-6-methoxy-1,4-benzoquinone <=> Ubiquinone-8. 2-Octaprenyl-3-methyl-5-hydroxy-6-methoxy-1,4-benzoquinone + S-Adenosyl-L-methionine <=> Ubiquinone-8 + S-Adenosyl-L-homocysteine (R05614, EC 2.1.1.64). Catalysed by 2-polyprenyl-6-hydroxyphenyl methylase / 3-demethylubiquinone-9 3-methyltransferase: ubiG.
  Links Sinigrin and Sinigrin-6-phosphate. Sinigrin + Protein N(pi)-phospho-L-histidine <=> Sinigrin-6-phosphate + Protein histidine (R13791, EC 2.7.1.-). Catalysed by beta-glucoside PTS system EIICBA component: AW19_1801.
  UDP-glucose <=> D-Glucose 1-phosphate. UTP + D-Glucose 1-phosphate <=> Diphosphate + UDP-glucose (R00289, EC 2.7.7.9). Catalysed by UTP--glucose-1-phosphate uridylyltransferase: galU (AW19_674), galU (AW19_675).
  D-Fructose <=> D-Fructose 6-phosphate. ATP + D-Fructose <=> ADP + D-Fructose 6-phosphate (R00760, EC 2.7.1.4). Catalysed by fructokinase: AW19_2147.
  Sucrose <=> D-Fructose. Sucrose + H2O <=> D-Fructose + D-Glucose (R00801, EC 3.2.1.20). Catalysed by alpha-glucosidase: AW19_2138, AW19_2340.
  Enzyme N6-(dihydrolipoyl)lysine + NAD+ <=> Enzyme N6-(lipoyl)lysine + NADH + H+ (R07618, EC 1.8.1.4). Catalysed by dihydrolipoyl dehydrogenase: AW19_3080, lpdA.
  Sinigrin-6-phosphate + H2O <=> Allyl isothiocyanate + Sulfate + D-Glucose 6-phosphate (R13792, EC 3.2.1.86). Catalysed by 6-phospho-beta-glucosidase: gmuD (AW19_123), AW19_1800, AW19_1911, AW19_426.

[Other genes on the map]
  glpE (AW19_3453): thiosulfate sulfurtransferase glpE [K02439; EC 2.8.1.1]
  plsX (AW19_1588): fatty acid/phospholipid synthesis protein PlsX [K03621; EC 2.3.1.274]
  aguB (AW19_2412): N-carbamoylputrescine amidase [K12251; EC 3.5.1.53]
  AW19_3822: hypothetical protein [K24843]

[Modules complete in this genome]
  Valine/isoleucine biosynthesis, pyruvate => valine / 2-oxobutanoate => isoleucine (M00019)
  Cysteine biosynthesis, serine => cysteine (M00021)
  Shikimate pathway, phosphoenolpyruvate + erythrose-4P => chorismate (M00022)
  Tryptophan biosynthesis, chorismate => tryptophan (M00023)
  Phenylalanine biosynthesis, chorismate => phenylpyruvate => phenylalanine (M00024)
  Riboflavin biosynthesis, plants and bacteria, GTP => riboflavin/FMN/FAD (M00125)
  Histidine biosynthesis, PRPP => histidine (M00026)
  Glyoxylate cycle (M00012)
  Menaquinone biosynthesis, chorismate (+ polyprenyl-PP) => menaquinol (M00116)
  Ubiquinone biosynthesis, prokaryotes, chorismate (+ polyprenyl-PP) => ubiquinol (M00117)
  Pantothenate biosynthesis, valine/L-aspartate => pantothenate (M00119)
  Threonine biosynthesis, aspartate => homoserine => threonine (M00018)
  Heme biosynthesis, plants and bacteria, glutamate => heme (M00121)
  Leucine biosynthesis, 2-oxoisovalerate => 2-oxoisocaproate (M00432)
  Siroheme biosynthesis, glutamyl-tRNA => siroheme (M00846)
  Ubiquinone biosynthesis, O2-independent, prokaryotes, chorismate (+ polyprenyl-PP) => ubiquinol (M00989)
